Pathway: Fatty acid degradation - Sphingomonas sp. CL5.1
KEGG pathway spcl00071
Organism: Sphingomonas sp. CL5.1 (Prokaryotes > Bacteria > Alphaproteobacteria > Sphingomonas)
Derived from the reference map by orthology, which does not show that the pathway is active here.
Class: Metabolism > Lipid metabolism

[beta-Oxidation (module M00087, complete in this genome)]
(1) Palmitoyl-CoA => trans-Hexadec-2-enoyl-CoA. Palmitoyl-CoA + FAD <=> trans-Hexadec-2-enoyl-CoA + FADH2 (R01279, EC 1.3.8.7, 1.3.8.8). Catalysed by acyl-CoA dehydrogenase: F9288_03695, F9288_06025, F9288_06295, F9288_06795, F9288_09790, F9288_11780, F9288_11840, F9288_12330, F9288_13660, F9288_13820, F9288_15095, F9288_19390, F9288_20810; long-chain-acyl-CoA dehydrogenase: F9288_19965.
(2) trans-Hexadec-2-enoyl-CoA <=> (S)-3-Hydroxyhexadecanoyl-CoA. (S)-3-Hydroxyhexadecanoyl-CoA <=> trans-Hexadec-2-enoyl-CoA + H2O (R04738, EC 4.2.1.17). Catalysed by enoyl-CoA hydratase: F9288_04915, F9288_11945, F9288_12075.
(3) (S)-3-Hydroxyhexadecanoyl-CoA <=> 3-Oxopalmitoyl-CoA. (S)-3-Hydroxyhexadecanoyl-CoA + NAD+ <=> 3-Oxopalmitoyl-CoA + NADH + H+ (R04737, EC 1.1.1.35). Catalysed by 3-hydroxyacyl-CoA dehydrogenase: F9288_12300, F9288_19340.
(4) 3-Oxopalmitoyl-CoA <=> Tetradecanoyl-CoA + Acetyl-CoA. Tetradecanoyl-CoA + Acetyl-CoA <=> CoA + 3-Oxopalmitoyl-CoA (R03991, EC 2.3.1.16). Catalysed by acetyl-CoA acyltransferase: F9288_18605, F9288_18865, F9288_19860, F9288_19985.
(5) Tetradecanoyl-CoA => trans-Tetradec-2-enoyl-CoA. Tetradecanoyl-CoA + FAD <=> trans-Tetradec-2-enoyl-CoA + FADH2 (R03990, EC 1.3.8.7, 1.3.8.8). Catalysed by acyl-CoA dehydrogenase: F9288_03695, F9288_06025, F9288_06295, F9288_06795, F9288_09790, F9288_11780, F9288_11840, F9288_12330, F9288_13660, F9288_13820, F9288_15095, F9288_19390, F9288_20810; long-chain-acyl-CoA dehydrogenase: F9288_19965.
(6) trans-Tetradec-2-enoyl-CoA <=> (S)-3-Hydroxytetradecanoyl-CoA. (S)-3-Hydroxytetradecanoyl-CoA <=> trans-Tetradec-2-enoyl-CoA + H2O (R04740, EC 4.2.1.17). Catalysed by enoyl-CoA hydratase: F9288_04915, F9288_11945, F9288_12075.
(7) (S)-3-Hydroxytetradecanoyl-CoA <=> 3-Oxotetradecanoyl-CoA. (S)-3-Hydroxytetradecanoyl-CoA + NAD+ <=> 3-Oxotetradecanoyl-CoA + NADH (R04739, EC 1.1.1.35). Catalysed by 3-hydroxyacyl-CoA dehydrogenase: F9288_12300, F9288_19340.
(8) 3-Oxotetradecanoyl-CoA <=> Lauroyl-CoA + Acetyl-CoA. Lauroyl-CoA + Acetyl-CoA <=> CoA + 3-Oxotetradecanoyl-CoA (R03858, EC 2.3.1.16). Catalysed by acetyl-CoA acyltransferase: F9288_18605, F9288_18865, F9288_19860, F9288_19985.
(9) Lauroyl-CoA => 2-trans-Dodecenoyl-CoA. Lauroyl-CoA + FAD <=> 2-trans-Dodecenoyl-CoA + FADH2 (R03857, EC 1.3.8.7, 1.3.8.8). Catalysed by acyl-CoA dehydrogenase: F9288_03695, F9288_06025, F9288_06295, F9288_06795, F9288_09790, F9288_11780, F9288_11840, F9288_12330, F9288_13660, F9288_13820, F9288_15095, F9288_19390, F9288_20810; long-chain-acyl-CoA dehydrogenase: F9288_19965.
(10) 2-trans-Dodecenoyl-CoA <=> (S)-3-Hydroxydodecanoyl-CoA. (S)-3-Hydroxydodecanoyl-CoA <=> 2-trans-Dodecenoyl-CoA + H2O (R04170, EC 4.2.1.17). Catalysed by enoyl-CoA hydratase: F9288_04915, F9288_11945, F9288_12075.
(11) (S)-3-Hydroxydodecanoyl-CoA <=> 3-Oxododecanoyl-CoA. (S)-3-Hydroxydodecanoyl-CoA + NAD+ <=> 3-Oxododecanoyl-CoA + NADH + H+ (R04741, EC 1.1.1.35). Catalysed by 3-hydroxyacyl-CoA dehydrogenase: F9288_12300, F9288_19340.
(12) 3-Oxododecanoyl-CoA <=> Decanoyl-CoA + Acetyl-CoA. Decanoyl-CoA + Acetyl-CoA <=> CoA + 3-Oxododecanoyl-CoA (R04742, EC 2.3.1.16). Catalysed by acetyl-CoA acyltransferase: F9288_18605, F9288_18865, F9288_19860, F9288_19985.
(13) Decanoyl-CoA => trans-Dec-2-enoyl-CoA. Decanoyl-CoA + FAD <=> trans-Dec-2-enoyl-CoA + FADH2 (R04754, EC 1.3.8.7, 1.3.8.8). Catalysed by acyl-CoA dehydrogenase: F9288_03695, F9288_06025, F9288_06295, F9288_06795, F9288_09790, F9288_11780, F9288_11840, F9288_12330, F9288_13660, F9288_13820, F9288_15095, F9288_19390, F9288_20810; long-chain-acyl-CoA dehydrogenase: F9288_19965.
(14) trans-Dec-2-enoyl-CoA <=> (S)-Hydroxydecanoyl-CoA. (S)-Hydroxydecanoyl-CoA <=> trans-Dec-2-enoyl-CoA + H2O (R04744, EC 4.2.1.17). Catalysed by enoyl-CoA hydratase: F9288_04915, F9288_11945, F9288_12075.
(15) (S)-Hydroxydecanoyl-CoA <=> 3-Oxodecanoyl-CoA. (S)-Hydroxydecanoyl-CoA + NAD+ <=> 3-Oxodecanoyl-CoA + NADH + H+ (R04743, EC 1.1.1.35). Catalysed by 3-hydroxyacyl-CoA dehydrogenase: F9288_12300, F9288_19340.
(16) 3-Oxodecanoyl-CoA <=> Octanoyl-CoA + Acetyl-CoA. Octanoyl-CoA + Acetyl-CoA <=> CoA + 3-Oxodecanoyl-CoA (R03778, EC 2.3.1.16). Catalysed by acetyl-CoA acyltransferase: F9288_18605, F9288_18865, F9288_19860, F9288_19985.
(17) Octanoyl-CoA => trans-Oct-2-enoyl-CoA. Octanoyl-CoA + FAD <=> trans-Oct-2-enoyl-CoA + FADH2 (R03777, EC 1.3.8.7, 1.3.8.8). Catalysed by acyl-CoA dehydrogenase: F9288_03695, F9288_06025, F9288_06295, F9288_06795, F9288_09790, F9288_11780, F9288_11840, F9288_12330, F9288_13660, F9288_13820, F9288_15095, F9288_19390, F9288_20810; long-chain-acyl-CoA dehydrogenase: F9288_19965.
(18) trans-Oct-2-enoyl-CoA <=> (S)-3-Hydroxyoctanoyl-CoA. (S)-3-Hydroxyoctanoyl-CoA <=> trans-Oct-2-enoyl-CoA + H2O (R04746, EC 4.2.1.17). Catalysed by enoyl-CoA hydratase: F9288_04915, F9288_11945, F9288_12075.
(19) (S)-3-Hydroxyoctanoyl-CoA <=> 3-Oxooctanoyl-CoA. (S)-3-Hydroxyoctanoyl-CoA + NAD+ <=> 3-Oxooctanoyl-CoA + NADH + H+ (R04745, EC 1.1.1.35). Catalysed by 3-hydroxyacyl-CoA dehydrogenase: F9288_12300, F9288_19340.
(20) 3-Oxooctanoyl-CoA <=> Hexanoyl-CoA + Acetyl-CoA. Hexanoyl-CoA + Acetyl-CoA <=> CoA + 3-Oxooctanoyl-CoA (R04747, EC 2.3.1.16). Catalysed by acetyl-CoA acyltransferase: F9288_18605, F9288_18865, F9288_19860, F9288_19985.
(21) Hexanoyl-CoA => trans-Hex-2-enoyl-CoA. Hexanoyl-CoA + FAD <=> trans-Hex-2-enoyl-CoA + FADH2 (R04751, EC 1.3.8.7, 1.3.8.8). Catalysed by acyl-CoA dehydrogenase: F9288_03695, F9288_06025, F9288_06295, F9288_06795, F9288_09790, F9288_11780, F9288_11840, F9288_12330, F9288_13660, F9288_13820, F9288_15095, F9288_19390, F9288_20810; long-chain-acyl-CoA dehydrogenase: F9288_19965.
(22) trans-Hex-2-enoyl-CoA <=> (S)-Hydroxyhexanoyl-CoA. (S)-Hydroxyhexanoyl-CoA <=> trans-Hex-2-enoyl-CoA + H2O (R04749, EC 4.2.1.17). Catalysed by enoyl-CoA hydratase: F9288_04915, F9288_11945, F9288_12075.
(23) (S)-Hydroxyhexanoyl-CoA <=> 3-Oxohexanoyl-CoA. (S)-Hydroxyhexanoyl-CoA + NAD+ <=> 3-Oxohexanoyl-CoA + NADH + H+ (R04748, EC 1.1.1.35). Catalysed by 3-hydroxyacyl-CoA dehydrogenase: F9288_12300, F9288_19340.
(24) 3-Oxohexanoyl-CoA <=> Butanoyl-CoA + Acetyl-CoA. Acetyl-CoA + Butanoyl-CoA <=> CoA + 3-Oxohexanoyl-CoA (R01177, EC 2.3.1.16, 2.3.1.9). Catalysed by acetyl-CoA C-acetyltransferase: F9288_04950, F9288_05790, F9288_06035, F9288_06600, F9288_07685, F9288_11260; acetyl-CoA acyltransferase: F9288_18605, F9288_18865, F9288_19860, F9288_19985.
(25) Butanoyl-CoA => Crotonoyl-CoA. Butanoyl-CoA + FAD <=> FADH2 + Crotonoyl-CoA (R01175, EC 1.3.8.7). Catalysed by acyl-CoA dehydrogenase: F9288_03695, F9288_06025, F9288_06295, F9288_06795, F9288_09790, F9288_11780, F9288_11840, F9288_12330, F9288_13660, F9288_13820, F9288_15095, F9288_19390, F9288_20810.
(26) Crotonoyl-CoA <=> (S)-3-Hydroxybutanoyl-CoA. (S)-3-Hydroxybutanoyl-CoA <=> Crotonoyl-CoA + H2O (R03026, EC 4.2.1.17). Catalysed by enoyl-CoA hydratase: F9288_04915, F9288_11945, F9288_12075.
(27) (S)-3-Hydroxybutanoyl-CoA <=> Acetoacetyl-CoA. (S)-3-Hydroxybutanoyl-CoA + NAD+ <=> Acetoacetyl-CoA + NADH + H+ (R01975, EC 1.1.1.35). Catalysed by 3-hydroxyacyl-CoA dehydrogenase: F9288_12300, F9288_19340.
(28) Acetoacetyl-CoA <=> Acetyl-CoA. 2 Acetyl-CoA <=> CoA + Acetoacetyl-CoA (R00238, EC 2.3.1.16, 2.3.1.9). Catalysed by acetyl-CoA C-acetyltransferase: F9288_04950, F9288_05790, F9288_06035, F9288_06600, F9288_07685, F9288_11260; acetyl-CoA acyltransferase: F9288_18605, F9288_18865, F9288_19860, F9288_19985.

[Further reactions]
  Hexadecanoic acid <=> Palmitoyl-CoA. ATP + Hexadecanoic acid + CoA <=> AMP + Palmitoyl-CoA + Diphosphate (R01280, EC 6.2.1.3). Catalysed by long-chain-fatty-acid---CoA ligase: F9288_03690, F9288_20365.
  Glutaryl-CoA => Crotonoyl-CoA. Glutaryl-CoA + FAD <=> FADH2 + Crotonoyl-CoA + CO2 (R02487, EC 1.3.8.6). Catalysed by glutaryl-CoA dehydrogenase: F9288_13460, F9288_20830.
  Primary alcohol <=> Aldehyde. Primary alcohol + NAD+ <=> Aldehyde + NADH + H+ (R00623, EC 1.1.1.1). Catalysed by S-(hydroxymethyl)glutathione dehydrogenase / alcohol dehydrogenase: F9288_04240, F9288_19385; alcohol dehydrogenase, propanol-preferring: F9288_06085.
  Aldehyde <=> Fatty acid. Aldehyde + NAD+ + H2O <=> Fatty acid + NADH + H+ (R00631, EC 1.2.1.3). Catalysed by aldehyde dehydrogenase (NAD+): F9288_01115, F9288_03655, F9288_07655, F9288_08010, F9288_11775, F9288_11870, F9288_12140, F9288_13805, F9288_13910.
  Oxidized rubredoxin => Reduced rubredoxin. 2 Reduced rubredoxin + NAD+ + H+ <=> 2 Oxidized rubredoxin + NADH (R02000, EC 1.18.1.3). Catalysed by 3-phenylpropionate/trans-cinnamate dioxygenase ferredoxin reductase component: F9288_04245, F9288_11825.

[Modules complete in this genome]
  beta-Oxidation, acyl-CoA synthesis (M00086)
  beta-Oxidation (M00087)
